A KEGG organism pathway
Organism: Vibrio cholerae O1 IEC224 (Prokaryotes > Bacteria > other Gammaproteobacteria > Vibrio) (part 2 of 2)
Genes are placed on KEGG's reference pathway by orthology. The organism may not use every step.

[Further reactions]
* Oxaloacetate <=> Phosphoenolpyruvate. ATP + Oxaloacetate <=> ADP + Phosphoenolpyruvate + CO2 (R00341, EC 4.1.1.49). Catalysed by phosphoenolpyruvate carboxykinase (ATP): O3Y_13100.
* (S)-Malate <=> Pyruvate + CO2. (S)-Malate + NADP+ <=> Pyruvate + CO2 + NADPH + H+ (R00216, EC 1.1.1.40). Catalysed by malate dehydrogenase (oxaloacetate-decarboxylating)(NADP+): O3Y_12820.
* Nitrite <=> Nitrate. Nitrite + Acceptor + H2O <=> Nitrate + Reduced acceptor (R00798, EC 1.7.99.-). Catalysed by nitrate reductase (cytochrome): O3Y_16703; nitrate reductase (cytochrome), electron transfer subunit: O3Y_16708.
* Acetaldehyde <=> Acetate. Acetaldehyde + NAD+ + H2O <=> Acetate + NADH + H+ (R00710, EC 1.2.1.3). Catalysed by aldehyde dehydrogenase (NAD+): O3Y_03810.
* Acetaldehyde <=> Acetate. Acetaldehyde + NADP+ + H2O <=> Acetate + NADPH + H+ (R00711, EC 1.2.1.-). Catalysed by aldehyde dehydrogenase: O3Y_08820.
* Glycolate <=> Glyoxylate. Glycolate + NAD+ <=> Glyoxylate + NADH + H+ (R00717, EC 1.1.1.29). Catalysed by glycerate dehydrogenase: O3Y_11990.
* Fumarate + Acetoacetate <=> 4-Fumarylacetoacetate. Acetoacetate + Fumarate <=> 4-Fumarylacetoacetate + H2O (R01364, EC 3.7.1.2). Catalysed by fumarylacetoacetate (FAA) hydrolase: O3Y_06265.
* (S)-Malate <=> Glyoxylate. (S)-Malate + CoA <=> Acetyl-CoA + H2O + Glyoxylate (R00472, EC 2.3.3.9). Catalysed by malate synthase: O3Y_03420.
* Pyruvate <=> Phosphoenolpyruvate. ATP + Pyruvate <=> ADP + Phosphoenolpyruvate (R00200, EC 2.7.1.40). Catalysed by pyruvate kinase: O3Y_02260, O3Y_09695, O3Y_16843.
* Phosphonoacetaldehyde <=> Acetaldehyde. Phosphonoacetaldehyde + H2O <=> Acetaldehyde + Orthophosphate (R00747, EC 3.11.1.1). Catalysed by phosphonoacetaldehyde hydrolase: O3Y_16378.
* Pyruvate <=> Acetyl-CoA. Pyruvate + CoA + NAD+ <=> Acetyl-CoA + CO2 + NADH + H+ (R00209, EC 1.2.1.104). Catalysed by pyruvate dehydrogenase E1 component: aceE (O3Y_11560); dihydrolipoyl dehydrogenase: O3Y_11550, O3Y_12635; pyruvate dehydrogenase E2 component (dihydrolipoyllysine-residue acetyltransferase): aceF (O3Y_11555).
* Pyruvate <=> Acetyl-CoA. Acetyl-CoA + Formate <=> CoA + Pyruvate (R00212, EC 2.3.1.54). Catalysed by formate C-acetyltransferase: O3Y_09045.
* Succinate semialdehyde <=> Succinate. Succinate semialdehyde + NAD+ + H2O <=> Succinate + NADH + H+ (R00713, EC 1.2.1.16). Catalysed by succinate-semialdehyde dehydrogenase / glutarate-semialdehyde dehydrogenase: O3Y_08460.
* Succinate semialdehyde <=> Succinate. Succinate semialdehyde + NADP+ + H2O <=> Succinate + NADPH + H+ (R00714, EC 1.2.1.16, 1.2.1.79). Catalysed by succinate-semialdehyde dehydrogenase / glutarate-semialdehyde dehydrogenase: O3Y_08460.
* L-Glutamate <=> L-Glutamine. 2 L-Glutamate + NADP+ <=> L-Glutamine + 2-Oxoglutarate + NADPH + H+ (R00114, EC 1.4.1.13). Catalysed by glutamate synthase (NADPH) large chain: O3Y_11365, gltB; glutamate synthase (NADPH) small chain: gltD.
* L-Glutamate <=> 2-Oxoglutarate. L-Glutamate + NAD+ + H2O <=> 2-Oxoglutarate + Ammonia + NADH + H+ (R00243, EC 1.4.1.2). Catalysed by glutamate dehydrogenase: O3Y_06950.
* 2-Oxoglutarate <=> Succinyl-CoA. 2-Oxoglutarate + CoA + NAD+ <=> Succinyl-CoA + CO2 + NADH + H+ (R08549, EC 1.2.1.105). Catalysed by 2-oxoglutarate dehydrogenase E1 component: sucA (O3Y_10080); dihydrolipoyl dehydrogenase: O3Y_11550, O3Y_12635; 2-oxoglutarate dehydrogenase E2 component (dihydrolipoamide succinyltransferase): O3Y_10075.
* L-Glutamate <=> L-Glutamyl-tRNA(Glu). tRNA(Glu) + L-Glutamate + ATP <=> L-Glutamyl-tRNA(Glu) + Diphosphate + AMP (R05578, EC 6.1.1.17). Catalysed by glutamyl-tRNA synthetase: gltX (O3Y_10660).
* L-Glutamyl-tRNA(Glu) <=> (S)-4-Amino-5-oxopentanoate. L-Glutamyl-tRNA(Glu) + NADPH + H+ <=> (S)-4-Amino-5-oxopentanoate + tRNA(Glu) + NADP+ (R04109, EC 1.2.1.70). Catalysed by glutamyl-tRNA reductase: hemA (O3Y_10490).
* (S)-4-Amino-5-oxopentanoate <=> 5-Aminolevulinate. 5-Aminolevulinate <=> (S)-4-Amino-5-oxopentanoate (R02272, EC 5.4.3.8). Catalysed by glutamate-1-semialdehyde 2,1-aminomutase: O3Y_02910.
* 5-Aminolevulinate <=> Porphobilinogen. 2 5-Aminolevulinate <=> Porphobilinogen + 2 H2O (R00036, EC 4.2.1.24). Catalysed by porphobilinogen synthase: O3Y_00480.
* Porphobilinogen <=> Hydroxymethylbilane. 4 Porphobilinogen + H2O <=> Hydroxymethylbilane + 4 Ammonia (R00084, EC 2.5.1.61). Catalysed by hydroxymethylbilane synthase: hemC (O3Y_00540).
* Hydroxymethylbilane <=> Uroporphyrinogen III. Hydroxymethylbilane <=> Uroporphyrinogen III + H2O (R03165, EC 4.2.1.75). Catalysed by uroporphyrinogen-III synthase: hemD (O3Y_00535).
* Uroporphyrinogen III <=> Precorrin 2. 2 S-Adenosyl-L-methionine + Uroporphyrinogen III <=> 2 S-Adenosyl-L-homocysteine + Precorrin 2 (R03194, EC 2.1.1.107). Catalysed by uroporphyrin-III C-methyltransferase: O3Y_12255; uroporphyrin-III C-methyltransferase: O3Y_00530.
* Isocitrate <=> Glyoxylate. Isocitrate <=> Succinate + Glyoxylate (R00479, EC 4.1.3.1). Catalysed by isocitrate/methylisocitrate lyase: O3Y_03425.
* 3-Phospho-D-glycerate <=> 3-Phosphonooxypyruvate. 3-Phospho-D-glycerate + NAD+ <=> 3-Phosphonooxypyruvate + NADH + H+ (R01513, EC 1.1.1.95). Catalysed by D-3-phosphoglycerate dehydrogenase / 2-oxoglutarate reductase: O3Y_11890, O3Y_16483.
* Glycerone phosphate <=> Methylglyoxal. Glycerone phosphate <=> Methylglyoxal + Orthophosphate (R01016, EC 4.2.3.3). Catalysed by methylglyoxal synthase: mgsA (O3Y_16858).
* D-Ribose 5-phosphate <=> 5-Phospho-alpha-D-ribose 1-diphosphate. ATP + D-Ribose 5-phosphate <=> AMP + 5-Phospho-alpha-D-ribose 1-diphosphate (R01049, EC 2.7.6.1). Catalysed by ribose-phosphate pyrophosphokinase: O3Y_10505.
* Glutaconyl-1-CoA <=> Crotonoyl-CoA. Glutaconyl-1-CoA <=> Crotonoyl-CoA + CO2 (R03028, EC 1.3.8.6, 7.2.4.5). Catalysed by carboxybiotin decarboxylase: O3Y_02600, O3Y_03685.
* L-Serine <=> O-Acetyl-L-serine. L-Serine + Acetyl-CoA <=> O-Acetyl-L-serine + CoA (R00586, EC 2.3.1.30). Catalysed by serine O-acetyltransferase: O3Y_04270, O3Y_04290, cysE (O3Y_12680).
* Hydrogen sulfide + O-Acetyl-L-serine <=> Acetate + L-Cysteine. O-Acetyl-L-serine + Hydrogen sulfide <=> L-Cysteine + Acetate (R00897, EC 2.5.1.47). Catalysed by cysteine synthase: O3Y_04495, O3Y_04930.
* L-Serine <=> 5,10-Methylenetetrahydromethanopterin. L-Serine + 5,6,7,8-Tetrahydromethanopterin <=> 5,10-Methylenetetrahydromethanopterin + Glycine + H2O (R09099, EC 2.1.2.1). Catalysed by glycine hydroxymethyltransferase: glyA, O3Y_14758.
* 2-Phospho-D-glycerate <=> 3-Phospho-D-glycerate (R01518, EC 5.4.2.12). Catalysed by 2,3-bisphosphoglycerate-independent phosphoglycerate mutase: O3Y_01550.
* alpha-D-Glucose 6-phosphate <=> beta-D-Fructose 6-phosphate (R02740, EC 5.3.1.9). Catalysed by glucose-6-phosphate isomerase: pgi.
* Homogentisate <=> 4-Maleylacetoacetate. Homogentisate + Oxygen <=> 4-Maleylacetoacetate (R02519, EC 1.13.11.5). Catalysed by homogentisate 1,2-dioxygenase: O3Y_06260.
* 4-Maleylacetoacetate <=> 4-Fumarylacetoacetate (R03181, EC 5.2.1.2). Catalysed by maleylacetoacetate isomerase: O3Y_06270.
* 4-Hydroxybenzoate <=> Phenol. 4-Hydroxybenzoate <=> Phenol + CO2 (R01238, EC 4.1.1.61). Catalysed by flavin prenyltransferase: O3Y_12165.
* Formate <=> CO2. Formate + NAD+ <=> H+ + CO2 + NADH (R00519, EC 1.17.1.9). Catalysed by formate dehydrogenase major subunit: O3Y_07345; formate dehydrogenase iron-sulfur subunit: O3Y_07340; formate dehydrogenase subunit gamma: O3Y_07335.
* D-Gluconic acid <=> 6-Phospho-D-gluconate. ATP + D-Gluconic acid <=> ADP + 6-Phospho-D-gluconate (R01737, EC 2.7.1.12). Catalysed by gluconokinase: O3Y_01340.
* L-Aspartate 4-semialdehyde <=> (2S,4S)-4-Hydroxy-2,3,4,5-tetrahydrodipicolinate. L-Aspartate 4-semialdehyde + Pyruvate <=> (2S,4S)-4-Hydroxy-2,3,4,5-tetrahydrodipicolinate + H2O (R10147, EC 4.3.3.7). Catalysed by 4-hydroxy-tetrahydrodipicolinate synthase: O3Y_10395.
* 3-Hydroxypimeloyl-CoA <=> 3-Oxopimeloyl-CoA. 3-Hydroxypimeloyl-CoA + NAD+ <=> 3-Oxopimeloyl-CoA + NADH + H+ (R05305, EC 1.1.1.35). Catalysed by 3-hydroxyacyl-CoA dehydrogenase / enoyl-CoA hydratase / 3-hydroxybutyryl-CoA epimerase: fadJ; 3-hydroxyacyl-CoA dehydrogenase / enoyl-CoA hydratase / 3-hydroxybutyryl-CoA epimerase / enoyl-CoA isomerase: fadB.
* 3-Oxopimeloyl-CoA <=> Glutaryl-CoA. 3-Oxopimeloyl-CoA + CoA <=> Glutaryl-CoA + Acetyl-CoA (R05586, EC 2.3.1.16). Catalysed by acetyl-CoA acyltransferase: fadI, fadA.
* Ammonia <=> L-Glutamine. ATP + L-Glutamate + Ammonia <=> ADP + Orthophosphate + L-Glutamine (R00253, EC 6.3.1.2). Catalysed by glutamine synthetase: glnA (O3Y_13135).
* 3'-Phosphoadenylyl sulfate <=> Adenylyl sulfate. 3'-Phosphoadenylyl sulfate + H2O <=> Adenylyl sulfate + Orthophosphate (R00508, EC 3.1.3.7). Catalysed by 3'(2'), 5'-bisphosphate nucleotidase: O3Y_13025.
* O-Succinyl-L-homoserine + Hydrogen sulfide <=> L-Homocysteine + Succinate (R01288, EC 2.5.1.48). Catalysed by cystathionine gamma-synthase: O3Y_12830.
* Thiosulfate <=> Sulfite. Thiosulfate + Cyanide ion <=> Sulfite + Thiocyanate (R01931, EC 2.8.1.1). Catalysed by thiosulfate/3-mercaptopyruvate sulfurtransferase: O3Y_16438; thiosulfate sulfurtransferase: glpE (O3Y_00470); thiosulfate sulfurtransferase: O3Y_13938.
* D-Glucose 1-phosphate <=> UDP-glucose. UTP + D-Glucose 1-phosphate <=> Diphosphate + UDP-glucose (R00289, EC 2.7.7.9). Catalysed by UTP--glucose-1-phosphate uridylyltransferase: O3Y_01820.
* UDP-glucose <=> UDP-glucuronate. UDP-glucose + H2O + 2 NAD+ <=> UDP-glucuronate + 2 NADH + 2 H+ (R00286, EC 1.1.1.22). Catalysed by UDPglucose 6-dehydrogenase: O3Y_17173.
* O-Phospho-L-serine <=> L-Serine. O-Phospho-L-serine + H2O <=> L-Serine + Orthophosphate (R00582, EC 3.1.3.3). Catalysed by phosphoserine phosphatase: serB (O3Y_11240).
* (R)-Lactate <=> Pyruvate. (R)-Lactate + NAD+ <=> Pyruvate + NADH + H+ (R00704, EC 1.1.1.28). Catalysed by D-lactate dehydrogenase: O3Y_14373.
* Ethanol <=> Acetaldehyde. Ethanol + NAD+ <=> Acetaldehyde + NADH + H+ (R00754, EC 1.1.1.1). Catalysed by acetaldehyde dehydrogenase / alcohol dehydrogenase: O3Y_09825.
* D-Fructose 1-phosphate <=> Glycerone phosphate. D-Fructose 1-phosphate <=> Glycerone phosphate + D-Glyceraldehyde (R02568, EC 4.1.2.13). Catalysed by fructose-bisphosphate aldolase, class II: O3Y_02230.
* alpha-D-Glucose <=> beta-D-Glucose (R01602, EC 5.1.3.3). Catalysed by aldose 1-epimerase: galM (O3Y_07730).
* D-Glucose 1-phosphate <=> alpha-D-Glucose 6-phosphate (R00959, EC 5.4.2.2). Catalysed by phosphoglucomutase: O3Y_10120.
* Butanal <=> Butanoyl-CoA. Butanal + CoA + NAD+ <=> Butanoyl-CoA + NADH + H+ (R01172, EC 1.2.1.10). Catalysed by acetaldehyde dehydrogenase / alcohol dehydrogenase: O3Y_09825.
* Butanoyl-CoA <=> Crotonoyl-CoA. Butanoyl-CoA + NAD+ <=> Crotonoyl-CoA + NADH + H+ (R01171, EC 1.3.1.44). Catalysed by enoyl-[acyl-carrier protein] reductase / trans-2-enoyl-CoA reductase (NAD+): O3Y_08435, O3Y_17193.
* Benzoyl phosphate <=> Benzoate. Benzoyl phosphate + H2O <=> Benzoate + Orthophosphate (R01421, EC 3.6.1.7). Catalysed by acylphosphatase: O3Y_06300.
* Pyridoxamine <=> Pyridoxal. Pyridoxamine + H2O + Oxygen <=> Pyridoxal + Ammonia + Hydrogen peroxide (R01710, EC 1.4.3.5). Catalysed by pyridoxamine 5'-phosphate oxidase: O3Y_18528.
* Pyridoxine <=> Pyridoxal. Pyridoxine + Oxygen <=> Pyridoxal + Hydrogen peroxide (R01711, EC 1.4.3.5). Catalysed by pyridoxamine 5'-phosphate oxidase: O3Y_18528.
* L-Homoserine <=> O-Phospho-L-homoserine. ATP + L-Homoserine <=> ADP + O-Phospho-L-homoserine (R01771, EC 2.7.1.39). Catalysed by homoserine kinase: O3Y_11320.
* O-Phospho-L-homoserine <=> L-Threonine. O-Phospho-L-homoserine + H2O <=> L-Threonine + Orthophosphate (R01466, EC 4.2.3.1). Catalysed by threonine synthase: O3Y_11315.
* L-Threonine <=> Glycine. L-Threonine <=> Glycine + Acetaldehyde (R00751, EC 4.1.2.48). Catalysed by threonine aldolase: O3Y_17108.
* L-Homoserine <=> L-Aspartate 4-semialdehyde. L-Homoserine + NAD+ <=> L-Aspartate 4-semialdehyde + NADH + H+ (R01773, EC 1.1.1.3). Catalysed by bifunctional aspartokinase / homoserine dehydrogenase 1: thrA; bifunctional aspartokinase / homoserine dehydrogenase 2: metL.
* L-Homoserine <=> L-Aspartate 4-semialdehyde. L-Homoserine + NADP+ <=> L-Aspartate 4-semialdehyde + NADPH + H+ (R01775, EC 1.1.1.3). Catalysed by bifunctional aspartokinase / homoserine dehydrogenase 1: thrA; bifunctional aspartokinase / homoserine dehydrogenase 2: metL.
* L-Homoserine <=> O-Succinyl-L-homoserine. Succinyl-CoA + L-Homoserine <=> CoA + O-Succinyl-L-homoserine (R01777, EC 2.3.1.46). Catalysed by homoserine O-succinyltransferase/O-acetyltransferase: O3Y_07820.
* Trimethylamine N-oxide <=> Trimethylamine. Trimethylamine + 2 Ferricytochrome c + H2O <=> Trimethylamine N-oxide + 2 Ferrocytochrome c + 2 H+ (R02560, EC 1.7.2.3). Catalysed by trimethylamine-N-oxide reductase (cytochrome c): O3Y_08220; trimethylamine-N-oxide reductase (cytochrome c): O3Y_09425.
* N-Succinyl-LL-2,6-diaminoheptanedioate <=> LL-2,6-Diaminoheptanedioate. N-Succinyl-LL-2,6-diaminoheptanedioate + H2O <=> Succinate + LL-2,6-Diaminoheptanedioate (R02734, EC 3.5.1.18). Catalysed by succinyl-diaminopimelate desuccinylase: O3Y_10375.
* LL-2,6-Diaminoheptanedioate <=> meso-2,6-Diaminoheptanedioate (R02735, EC 5.1.1.7). Catalysed by diaminopimelate epimerase: dapF (O3Y_00565).
* meso-2,6-Diaminoheptanedioate <=> L-Lysine. meso-2,6-Diaminoheptanedioate <=> L-Lysine + CO2 (R00451, EC 4.1.1.20). Catalysed by diaminopimelate decarboxylase: O3Y_00560.
* D-Fructose <=> D-Fructose 1-phosphate. Protein N(pi)-phospho-L-histidine + D-Fructose <=> Protein histidine + D-Fructose 1-phosphate (R03232, EC 2.7.1.202). Catalysed by fructose PTS system EIIA component: O3Y_08825; fructose PTS system EIIB component: O3Y_08840; fructose PTS system EIIBC or EIIC component: O3Y_15958.
* 7-Methyl-3-oxo-6-octenoyl-CoA <=> 5-Methylhex-4-enoyl-CoA + Acetyl-CoA. 7-Methyl-3-oxo-6-octenoyl-CoA + CoA <=> 5-Methylhex-4-enoyl-CoA + Acetyl-CoA (R08091, EC 2.3.1.16). Catalysed by acetyl-CoA acyltransferase: fadI, fadA.
* (2E)-5-Methylhexa-2,4-dienoyl-CoA <=> 3-Hydroxy-5-methylhex-4-enoyl-CoA. (2E)-5-Methylhexa-2,4-dienoyl-CoA + H2O <=> 3-Hydroxy-5-methylhex-4-enoyl-CoA (R08093, EC 4.2.1.17). Catalysed by 3-hydroxyacyl-CoA dehydrogenase / enoyl-CoA hydratase / 3-hydroxybutyryl-CoA epimerase: fadJ; 3-hydroxyacyl-CoA dehydrogenase / enoyl-CoA hydratase / 3-hydroxybutyryl-CoA epimerase / enoyl-CoA isomerase: fadB.
* 3-Hydroxy-5-methylhex-4-enoyl-CoA <=> 5-Methyl-3-oxo-4-hexenoyl-CoA. 3-Hydroxy-5-methylhex-4-enoyl-CoA + NAD+ <=> 5-Methyl-3-oxo-4-hexenoyl-CoA + NADH + H+ (R08094, EC 1.1.1.35). Catalysed by 3-hydroxyacyl-CoA dehydrogenase / enoyl-CoA hydratase / 3-hydroxybutyryl-CoA epimerase: fadJ; 3-hydroxyacyl-CoA dehydrogenase / enoyl-CoA hydratase / 3-hydroxybutyryl-CoA epimerase / enoyl-CoA isomerase: fadB.
* 5-Methyl-3-oxo-4-hexenoyl-CoA <=> 3-Methylcrotonyl-CoA. 5-Methyl-3-oxo-4-hexenoyl-CoA + CoA <=> 3-Methylcrotonyl-CoA + Acetyl-CoA (R08095, EC 2.3.1.16). Catalysed by acetyl-CoA acyltransferase: fadI, fadA.
* 2-Aminoethylphosphonate <=> Phosphonoacetaldehyde. 2-Aminoethylphosphonate + Pyruvate <=> Phosphonoacetaldehyde + L-Alanine (R04152, EC 2.6.1.37). Catalysed by 2-aminoethylphosphonate-pyruvate transaminase: O3Y_16368.
* O-Phospho-L-serine <=> 3-Phosphonooxypyruvate. O-Phospho-L-serine + 2-Oxoglutarate <=> 3-Phosphonooxypyruvate + L-Glutamate (R04173, EC 2.6.1.52). Catalysed by phosphoserine aminotransferase: O3Y_05405.
* 2,3,4,5-Tetrahydrodipicolinate <=> (2S,4S)-4-Hydroxy-2,3,4,5-tetrahydrodipicolinate. 2,3,4,5-Tetrahydrodipicolinate + NAD+ + H2O <=> (2S,4S)-4-Hydroxy-2,3,4,5-tetrahydrodipicolinate + NADH + H+ (R04198, EC 1.17.1.8). Catalysed by 4-hydroxy-tetrahydrodipicolinate reductase: O3Y_11460.
* 2,3,4,5-Tetrahydrodipicolinate <=> (2S,4S)-4-Hydroxy-2,3,4,5-tetrahydrodipicolinate. 2,3,4,5-Tetrahydrodipicolinate + NADP+ + H2O <=> (2S,4S)-4-Hydroxy-2,3,4,5-tetrahydrodipicolinate + NADPH + H+ (R04199, EC 1.17.1.8). Catalysed by 4-hydroxy-tetrahydrodipicolinate reductase: O3Y_11460.
* 2,3,4,5-Tetrahydrodipicolinate <=> N-Succinyl-2-L-amino-6-oxoheptanedioate. Succinyl-CoA + 2,3,4,5-Tetrahydrodipicolinate + H2O <=> CoA + N-Succinyl-2-L-amino-6-oxoheptanedioate (R04365, EC 2.3.1.117). Catalysed by 2,3,4,5-tetrahydropyridine-2,6-dicarboxylate N-succinyltransferase: O3Y_11165.
* N-Succinyl-LL-2,6-diaminoheptanedioate <=> N-Succinyl-2-L-amino-6-oxoheptanedioate. N-Succinyl-LL-2,6-diaminoheptanedioate + 2-Oxoglutarate <=> N-Succinyl-2-L-amino-6-oxoheptanedioate + L-Glutamate (R04475, EC 2.6.1.17). Catalysed by acetylornithine/N-succinyldiaminopimelate aminotransferase: argD (O3Y_12535).
* Chloroacetaldehyde <=> Chloroacetic acid. Chloroacetaldehyde + NAD+ + H2O <=> Chloroacetic acid + NADH + H+ (R05286, EC 1.2.1.3). Catalysed by aldehyde dehydrogenase (NAD+): O3Y_03810.
* trans-3-Chloro-2-propene-1-ol <=> trans-3-Chloroallyl aldehyde. trans-3-Chloro-2-propene-1-ol + NAD+ <=> trans-3-Chloroallyl aldehyde + NADH + H+ (R05233, EC 1.1.1.1). Catalysed by acetaldehyde dehydrogenase / alcohol dehydrogenase: O3Y_09825.
* trans-3-Chloroallyl aldehyde <=> trans-3-Chloroacrylic acid. trans-3-Chloroallyl aldehyde + H2O <=> trans-3-Chloroacrylic acid + 2 H+ (R05237, EC 1.2.1.3). Catalysed by aldehyde dehydrogenase (NAD+): O3Y_03810.
* cis-3-Chloro-2-propene-1-ol <=> cis-3-Chloroallyl aldehyde. cis-3-Chloro-2-propene-1-ol + NAD+ <=> cis-3-Chloroallyl aldehyde + NADH + H+ (R05234, EC 1.1.1.1). Catalysed by acetaldehyde dehydrogenase / alcohol dehydrogenase: O3Y_09825.
* cis-3-Chloroallyl aldehyde <=> cis-3-Chloroacrylic acid. cis-3-Chloroallyl aldehyde + H2O <=> cis-3-Chloroacrylic acid + 2 H+ (R05238, EC 1.2.1.3). Catalysed by aldehyde dehydrogenase (NAD+): O3Y_03810.
* Benzoylacetyl-CoA <=> Benzoyl-CoA. Benzoylacetyl-CoA + CoA <=> Benzoyl-CoA + Acetyl-CoA (R05506, EC 2.3.1.16). Catalysed by acetyl-CoA acyltransferase: fadI, fadA.
* 1-Hydroxymethylnaphthalene <=> 1-Naphthaldehyde. 1-Hydroxymethylnaphthalene + NAD+ <=> 1-Naphthaldehyde + NADH + H+ (R06917, EC 1.1.1.1). Catalysed by acetaldehyde dehydrogenase / alcohol dehydrogenase: O3Y_09825.
* (2-Naphthyl)methanol <=> 2-Naphthaldehyde. (2-Naphthyl)methanol + NAD+ <=> 2-Naphthaldehyde + NADH + H+ (R06927, EC 1.1.1.1). Catalysed by acetaldehyde dehydrogenase / alcohol dehydrogenase: O3Y_09825.
* Trinitrotoluene <=> 4-Hydroxylamino-2,6-dinitrotoluene. Trinitrotoluene + 2 NADPH + 2 H+ <=> 4-Hydroxylamino-2,6-dinitrotoluene + 2 NADP+ + H2O (R08014, EC 1.-.-.-). Catalysed by nitroreductase / dihydropteridine reductase: O3Y_16518; N-ethylmaleimide reductase: O3Y_18143, O3Y_18168.
* Trinitrotoluene <=> 4-Hydroxylamino-2,6-dinitrotoluene. Trinitrotoluene + 2 NADH + 2 H+ <=> 4-Hydroxylamino-2,6-dinitrotoluene + 2 NAD+ + H2O (R08017, EC 1.-.-.-). Catalysed by nitroreductase / dihydropteridine reductase: O3Y_16518; N-ethylmaleimide reductase: O3Y_18143, O3Y_18168.
* Trinitrotoluene <=> 2-Hydroxylamino-4,6-dinitrotoluene. Trinitrotoluene + 2 NADH + 2 H+ <=> 2-Hydroxylamino-4,6-dinitrotoluene + 2 NAD+ + H2O (R08042, EC 1.-.-.-). Catalysed by nitroreductase / dihydropteridine reductase: O3Y_16518; N-ethylmaleimide reductase: O3Y_18143, O3Y_18168.
* Oxamate <=> Ammonia + Oxalate. Oxamate + H2O <=> Oxalate + Ammonia (R11617, EC 3.5.1.126). Catalysed by oxamate amidohydrolase: O3Y_16153.
* 3,24-Dioxocholest-4-en-26-oyl-CoA <=> 3-Oxochol-4-en-24-oyl-CoA. 3,24-Dioxocholest-4-en-26-oyl-CoA + CoA <=> 3-Oxochol-4-en-24-oyl-CoA + Propanoyl-CoA (R13467, EC 2.3.1.16). Catalysed by acetyl-CoA acyltransferase: fadI, fadA.
* 3,22-Dioxochol-4-en-24-oyl-CoA <=> 3-Oxopregnene-20-carboxyl-CoA. 3,22-Dioxochol-4-en-24-oyl-CoA + CoA <=> 3-Oxopregnene-20-carboxyl-CoA + Acetyl-CoA (R13471, EC 2.3.1.16). Catalysed by acetyl-CoA acyltransferase: fadI, fadA.
* 3-[(3aS,4S,5R,7aS)-5-Hydroxy-7a-methyl-1-oxooctahydro-1H-inden-4-yl]-3-oxopropanoyl-CoA <=> (3aS,4S,5R,7aS)-5-Hydroxy-7a-methyl-1-oxooctahydro-1H-indene-4-carboxyl-CoA + Acetyl-CoA. 3-[(3aS,4S,5R,7aS)-5-Hydroxy-7a-methyl-1-oxooctahydro-1H-inden-4-yl]-3-oxopropanoyl-CoA + CoA <=> (3aS,4S,5R,7aS)-5-Hydroxy-7a-methyl-1-oxooctahydro-1H-indene-4-carboxyl-CoA + Acetyl-CoA (R13479, EC 2.3.1.16). Catalysed by acetyl-CoA acyltransferase: fadI, fadA.
* 9-Carboxy-6-methyl-3,7-dioxononanoyl-CoA <=> 7-Carboxy-4-methyl-5-oxoheptanoyl-CoA. 9-Carboxy-6-methyl-3,7-dioxononanoyl-CoA + CoA <=> 7-Carboxy-4-methyl-5-oxoheptanoyl-CoA + Acetyl-CoA (R13483, EC 2.3.1.16). Catalysed by acetyl-CoA acyltransferase: fadI, fadA.

[Other genes on the map]
* O3Y_08225: cytochrome c-type protein TorC [K03532]
* torD (O3Y_08360): chaperone protein TorD [K03533]
* O3Y_03500: ferredoxin 2Fe-2S [K04755]
* O3Y_09430: cytochrome c-type protein YecK [K07821]

Name of this pathway: Microbial metabolism in diverse environments - Vibrio cholerae O1 IEC224
KEGG pathway vci01120

[Modules complete in this genome]
* Ectoine biosynthesis, aspartate => ectoine (M00033)
* Pentose phosphate pathway (Pentose phosphate cycle) (M00004)
* Pentose phosphate pathway, oxidative phase, glucose-6P => ribulose-5P (M00006)
* Pentose phosphate pathway, non-oxidative phase, fructose-6P => ribose-5P (M00007)
* Entner-Doudoroff pathway, glucose-6P => glyceraldehyde-3P + pyruvate (M00008)
* Assimilatory sulfate reduction, sulfate => H2S (M00176)
* Ascorbate degradation, ascorbate => D-xylulose-5P (M00550)
* Phosphate acetyltransferase-acetate kinase pathway, acetyl-CoA => acetate (M00579)
* CAM (Crassulacean acid metabolism), dark (M00168)
* Methylcitrate cycle (M00982)

[Related pathways]
* Glycolysis / Gluconeogenesis; Citrate cycle (TCA cycle); Pentose phosphate pathway; Fructose and mannose metabolism; Ascorbate and aldarate metabolism; Purine metabolism; Glycine, serine and threonine metabolism; Lysine biosynthesis; Lysine degradation; Tyrosine metabolism; Phenylalanine metabolism; Benzoate degradation; Phosphonate and phosphinate metabolism; Inositol phosphate metabolism; Pyruvate metabolism; Chloroalkane and chloroalkene degradation; Naphthalene degradation; Aminobenzoate degradation; Glyoxylate and dicarboxylate metabolism; Nitrotoluene degradation; Styrene degradation; Methane metabolism; Carbon fixation by Calvin cycle; Other carbon fixation pathways; Vitamin B6 metabolism; Nicotinate and nicotinamide metabolism; Pinene, camphor and geraniol degradation; Nitrogen metabolism; Sulfur metabolism; Caprolactam degradation
